Model Exported from COBRA Toolbox (emilpaulitz/PCM): MetaCyc:assimilatory sulfate reduction II
Organism: an organism or community that the file does not name
7 reactions and 7 genes.

reaction | equation | compartment | EC | gene rule | PMID
APS reductase | 2 Glutathione + Adenosine 5-phosphosulfate + 1.40132 prot_G00247 → Adenosine 5-monophosphate + 2 H+, proton + Sulfite + Glutathione disulfide | chloroplast | 1.8.4.9 | ATBur_0_1G54890 | -
ATP sulfurylase | Adenosine 5-triphosphate + H+, proton + Sulfate + 5.67206 prot_G00937 → Diphosphate, Pyrophosphate + Adenosine 5-phosphosulfate | chloroplast | 2.7.7.4 | ATBur_0_3G32120 | -
APS reductase | 2 Glutathione + Adenosine 5-phosphosulfate + 1.43095 prot_G00984 → Adenosine 5-monophosphate + 2 H+, proton + Sulfite + Glutathione disulfide | chloroplast | 1.8.4.9 | ATBur_0_4G14700 | -
ATP sulfurylase | Adenosine 5-triphosphate + H+, proton + Sulfate + 5.7425 prot_G01151 → Diphosphate, Pyrophosphate + Adenosine 5-phosphosulfate | chloroplast | 2.7.7.4 | ATBur_0_4G21860 | -
APS reductase | 2 Glutathione + Adenosine 5-phosphosulfate + 1.40251 prot_G01203 → Adenosine 5-monophosphate + 2 H+, proton + Sulfite + Glutathione disulfide | chloroplast | 1.8.4.9 | ATBur_0_4G29150 | -
ATP sulfurylase | Adenosine 5-triphosphate + H+, proton + Sulfate + 5.7683 prot_G01262 → Diphosphate, Pyrophosphate + Adenosine 5-phosphosulfate | chloroplast | 2.7.7.4 | ATBur_0_5G43030 | -
SO3 reductase | 7 H+, proton + Sulfite + 6 Reduced ferredoxin + 1.84182 prot_G01286 → 3 H2O, water + 6 Oxidized ferredoxin + Hydrosulfide | chloroplast | 1.8.7.1 | ATBur_0_5G13490 | -